One subsystem of Path2Models BMID000000141485, a genome-scale metabolic model of Rickettsia typhi str. B9991CWPP: 2 reactions and 1 gene.
The model assigns no subsystems; reactions are grouped by the KEGG pathway of their KEGG reaction, so a group may be only a fragment of its pathway. Arrows are two-way because the pipeline did not curate directions.

reaction | equation | compartment | EC | gene rule | PMID
3-hydroxy-5-methylhex-4-enoyl-CoA:NAD+ oxidoreductase | H(+) + NADH(2-) + 5-methyl-3-oxo-4-hexenoyl-CoA <=> 3-hydroxy-5-methylhex-4-enoyl-CoA + NAD(+) | intracellular | 1.1.1.35 | RTB9991CWPP_02640 | -
3-hydroxy-5-methylhex-4-enoyl-CoA hydro-lyase | H2O + (2E)-5-methylhexa-2,4-dienoyl-CoA <=> 3-hydroxy-5-methylhex-4-enoyl-CoA | intracellular | 4.2.1.-, 4.2.1.17 | RTB9991CWPP_02640 | -

Subsystem: Geraniol degradation